One subsystem of filtered-Reactions.tbl (DriesClose/Validation-PaRMMoSaHN), a genome-scale metabolic model of an organism or community that the file does not name: 3 reactions and 3 genes.

1. L-Serine:pyruvate aminotransferase, EC 2.6.1.51
   Pyruvate + L-Serine <=> L-Alanine + Hydroxypyruvate  (cytosol)
   Genes: BCPNCO_01240
   KEGG R00585; MetaNetX MNXR104504

2. D-Glycerate:NAD+ 2-oxidoreductase, EC 1.1.1.29
   NAD + Glycerate <=> H+ + NADH + Hydroxypyruvate  (cytosol)
   Genes: BCPNCO_00100 or BCPNCO_15055
   KEGG R01388; MetaNetX MNXR100325

3. D-Glycerate:NADP+ 2-oxidoreductase, EC 1.1.1.81
   NADP + Glycerate <=> H+ + NADPH + Hydroxypyruvate  (cytosol)
   Genes: BCPNCO_15055
   KEGG R01392; MetaNetX MNXR100336

Subsystem: L-serine biosynthesis II